Nucleotides and nucleic acids in an organism or community that the file does not name
Subsystem of SRR9222312.asm1 (Gibbons-Lab/2021_microbiome_course_data), a genome-scale metabolic model of an organism or community that the file does not name. It holds 13 reactions and 5 genes.
The model file names no subsystems; reactions are grouped by the subsystem or pathway that their identifiers have in BiGG, VMH, KEGG or MetaCyc, so a group may be only a fragment of its pathway.

1. 3  nucleotidase  3  AMP, EC 3.1.3.6
   3 AMP + H2O <=> Adenosine + Phosphate  (cytosol)
   Genes: k141_25_196

2. 3  nucleotidase  3  UMP, EC 3.1.3.6
   3 UMP + H2O <=> Phosphate + Uridine  (cytosol)
   Genes: k141_25_196

3. 3  nucleotidase  3  cMP, EC 3.1.3.6
   3 CMP + H2O <=> Cytidine + Phosphate  (cytosol)
   Genes: k141_25_196

4. 3  nucleotidase  guanosine 3  phosphate, EC 3.1.3.6
   Guanosine 3 phosphate + H2O <=> Guanosine + Phosphate  (cytosol)
   Genes: k141_25_196

5. Deoxycytidine kinase, EC 2.7.1.145, 2.7.1.213, 2.7.1.74
   ATP + Deoxycytidine => ADP + DCMP + H+  (cytosol)
   Genes: k141_27_83

6. NAD kinase  GTP, EC 2.7.1.23
   GTP + NAD+ => GDP + H+ + NADP+  (cytosol)
   Genes: k141_26_61

7. NAD kinase  dATP, EC 2.7.1.23
   DATP + NAD+ => DADP + H+ + NADP+  (cytosol)
   Genes: k141_26_61

8. NAD kinase  dGTP, EC 2.7.1.23
   DGTP + NAD+ => DGDP + H+ + NADP+  (cytosol)
   Genes: k141_26_61

9. NAD kinase  dCTP, EC 2.7.1.23
   DCTP + NAD+ => DCDP + H+ + NADP+  (cytosol)
   Genes: k141_26_61

10. NAD kinase  dTTP, EC 2.7.1.23
   DTTP + NAD+ => DTDP + H+ + NADP+  (cytosol)
   Genes: k141_26_61

11. Phosphoribosylformylglycinamidine synthase, EC 6.3.5.3
   ATP + N2-Formyl-N1-(5-phospho-D-ribosyl)glycinamide + L-Glutamine + H2O => ADP + 2-(Formamido)-N1-(5-phospho-D-ribosyl)acetamidine + L-Glutamate + 2 H+ + Phosphate  (cytosol)
   Genes: k141_5_10

12. Phosphoribosylaminoimidazole synthetase, EC 6.3.3.1
   ATP + 2-(Formamido)-N1-(5-phospho-D-ribosyl)acetamidine => ADP + 5-amino-1-(5-phospho-D-ribosyl)imidazole + H+ + Phosphate  (cytosol)
   Genes: k141_5_12

13. Uricase, EC 1.7.3.3
   2 H2O + O2 + Urate => Allantoin + CO2 + Hydrogen peroxide  (cytosol)